Path2Models BMID000000140252: Insect hormone biosynthesis
Organism: Syntrophobacter fumaroxidans (strain DSM 10017 / MPOB)
1 reaction.
The model assigns no subsystems; reactions are grouped by the KEGG pathway of their KEGG reaction, so a group may be only a fragment of its pathway. Arrows are two-way because the pipeline did not curate directions.

1. 2-trans,6-trans-farnesol:NADP+ 1-oxidoreductase (MNXR7098_i), EC 1.1.1.216
   H(+) + (2E,6E)-farnesal + NADPH <-> (2E,6E)-farnesol + NADP(+)  (intracellular)